# Cardiolipin Biosynthesis CL(i-12:0/13:0/a-13:0/a-17:0) (SMP0228068)

Organism: Homo sapiens
Category: Metabolite Pathway / Metabolic

## Summary
Cardiolipin (CL) is an important component of the inner mitochondrial membrane where it constitutes about 20% of the total lipid composition. It is essential for the optimal function of numerous enzymes that are involved in mitochondrial energy metabolism (Wikipedia). Cardiolipin biosynthesis occurs mainly in the mitochondria, but there also exists an alternative synthesis route for CDP-diacylglycerol that takes place in the endoplasmic reticulum. This second route may supplement this pathway. All membrane-localized enzymes are coloured dark green in the image. First, dihydroxyacetone phosphate (or glycerone phosphate) from glycolysis is used by the cytosolic enzyme glycerol-3-phosphate dehydrogenase [NAD(+)] to synthesize sn-glycerol 3-phosphate. Second, the mitochondrial outer membrane enzyme glycerol-3-phosphate acyltransferase esterifies an acyl-group to the sn-1 position of sn-glycerol 3-phosphate to form 1-acyl-sn-glycerol 3-phosphate (lysophosphatidic acid or LPA). Third, the enzyme 1-acyl-sn-glycerol-3-phosphate acyltransferase converts LPA into phosphatidic acid (PA or 1,2-diacyl-sn-glycerol 3-phosphate) by esterifying an acyl-group to the sn-2 position of the glycerol backbone. PA is then transferred to the inner mitochondrial membrane to continue cardiolipin synthesis. Fourth, magnesium-dependent phosphatidate cytidylyltransferase catalyzes the conversion of PA into CDP-diacylglycerol. Fifth, CDP-diacylglycerol--glycerol-3-phosphate 3-phosphatidyltransferase synthesizes phosphatidylglycerophosphate (PGP). Sixth, phosphatidylglycerophosphatase and protein-tyrosine phosphatase dephosphorylates PGP to form phosphatidylglycerol (PG). Last, cardiolipin synthase catalyzes the synthesis of cardiolipin by transferring a phosphatidyl group from a second CDP-diacylglycerol to PG. It requires a divalent metal cation cofactor.

## Reactions among these elements
1. Dihydroxyacetone phosphate + NADH => Glycerol 3-phosphate + NAD; catalyst: Glycerol-3-phosphate dehydrogenase [NAD(+)], cytoplasmic (GPD1)
2. Isododecanoyl-CoA + Glycerol 3-phosphate => Coenzyme A + LysoPA(i-12:0/0:0); catalyst: Glycerol-3-phosphate acyltransferase (GPAM)

## Proteins
Glycerol-3-phosphate dehydrogenase [NAD(+)], cytoplasmic (GPD1, P21695); 1-Acyl-sn-glycerol-3-phosphate acyltransferase epsilon (AGPAT5, Q9NUQ2); Phosphatidate cytidylyltransferase 2 (CDS2, O95674); CDP-diacylglycerol--glycerol-3-phosphate 3-phosphatidyltransferase, mitochondrial (PGS1, Q32NB8); Phosphatidylglycerophosphatase and protein-tyrosine phosphatase 1 (PTPMT1, Q8WUK0); Cardiolipin synthase (CRLS1, Q9UJA2); Glycerol-3-phosphate acyltransferase

## Genes in the diagram
GPAM

## Metabolites
CDP-DG(a-13:0/a-17:0); Coenzyme A; Cytidine monophosphate; Cytidine triphosphate; Dihydroxyacetone phosphate; Glycerol 3-phosphate; Hydrogen Ion; Isododecanoyl-CoA; LysoPA(i-12:0/0:0); NAD; NADH; PG(16:0/16:0); Phosphate; Pyrophosphate; Tridecanoyl-CoA; Water

## References
PMID 16678169, PMID 21173190, PMID 22409430, PMID 18238778, PMID 16460752, PMID 24549054, PMID 7772607, PMID 14702039, PMID 17974005